C5-Branched dibasic acid metabolism - Listeria monocytogenes SLCC2755 (serotype 1/2b)
KEGG pathway lmw00660
Organism: Listeria monocytogenes SLCC2755 (serotype 1/2b) (Prokaryotes > Bacteria > Bacilli > Listeria)
Derived from the reference map by orthology, which does not show that the pathway is active here.
Class: Metabolism > Carbohydrate metabolism

Isoleucine biosynthesis, pyruvate => 2-oxobutanoate (module M00535, partly present):
(1) Pyruvate => (R)-2-Methylmalate. Reaction R07399. No gene is listed for this step.
(2) (R)-2-Methylmalate <=> 2-Methylmaleate. (R)-2-Methylmalate <=> 2-Methylmaleate + H2O (R03896, EC 4.2.1.35). Catalysed by 3-isopropylmalate/(R)-2-methylmalate dehydratase large subunit: leuC (LMOSLCC2755_2042); 3-isopropylmalate/(R)-2-methylmalate dehydratase small subunit: leuD (LMOSLCC2755_2043).
(3) 2-Methylmaleate <=> D-erythro-3-Methylmalate. 2-Methylmaleate + H2O <=> D-erythro-3-Methylmalate (R03898, EC 4.2.1.35). Catalysed by 3-isopropylmalate/(R)-2-methylmalate dehydratase large subunit: leuC; 3-isopropylmalate/(R)-2-methylmalate dehydratase small subunit: leuD.
(4) D-erythro-3-Methylmalate <=> 2-Oxobutanoate. 2-Oxobutanoate + CO2 + NADH + H+ <=> D-erythro-3-Methylmalate + NAD+ (R00994, EC 1.1.1.85). Catalysed by 3-isopropylmalate dehydrogenase: leuB (LMOSLCC2755_2041).

Further reactions:
Pyruvate => (S)-2-Acetolactate. (S)-2-Acetolactate + CO2 <=> 2 Pyruvate (R00226, EC 2.2.1.6). Catalysed by acetolactate synthase I/II/III large subunit: ilvB (LMOSLCC2755_2037), alsS (LMOSLCC2755_2059); acetolactate synthase I/III small subunit: ilvN (LMOSLCC2755_2038).
(S)-2-Acetolactate => (R)-Acetoin. (S)-2-Acetolactate <=> (R)-Acetoin + CO2 (R02948, EC 4.1.1.5). Catalysed by acetolactate decarboxylase: LMOSLCC2755_2045.

Compounds on the reference map, across all species:
Pyruvate; Acetyl-CoA; L-Glutamate; 2-Oxoglutarate; Acetate; Glyoxylate; Propanoyl-CoA; 2-Oxobutanoate; cis-Aconitate; Itaconate; Itaconyl-CoA; 4-Methylene-L-glutamate; (R)-Acetoin; (3S)-Citramalyl-CoA; 4-Methylene-L-glutamine; Mesaconate; 2-Methylmaleate; trans-Aconitate; (R)-2-Methylmalate; (S)-2-Methylmalate; 2-Hydroxyglutarate; Propanoyl phosphate; L-threo-3-Methylaspartate; (S)-2-Acetolactate; L-erythro-3-Methylmalyl-CoA; 2-Methylfumaryl-CoA; L-threo-3-Methylmalate; Methyloxaloacetate; D-threo-3-Methylmalate; D-erythro-3-Methylmalate; Parapyruvate; 4-Hydroxy-4-methylglutamate; 4-Methylene-2-oxoglutarate; 4-Methyl-L-glutamate; 2-Hydroxyparaconate

Related pathways:
Glycolysis / Gluconeogenesis; Citrate cycle (TCA cycle); Alanine, aspartate and glutamate metabolism; Valine, leucine and isoleucine biosynthesis; Pyruvate metabolism; Propanoate metabolism; Nicotinate and nicotinamide metabolism
